Glutathione metabolism in Sarcina nov ERR1022372
Subsystem of AGORA2 Sarcina nov ERR1022372, a genome-scale metabolic model of Sarcina nov ERR1022372, version 2.01. It holds 3 reactions and 7 genes.

- L-cysteinylglycine + Water => L-cysteine + Glycine in the cytosol. Alanyl Aminopeptidase (Cys-Gly) (EC 3.4.11.1, 3.4.11.2, 3.4.11.23, 3.4.13.-, 3.4.13.18), encoded by (ERR1022372.contigs.RAST.CDS.3143 or ERR1022372.contigs.RAST.CDS.333) or ERR1022372.contigs.RAST.CDS.1753 or ERR1022372.contigs.RAST.CDS.1418 or ERR1022372.contigs.RAST.CDS.1179 or ERR1022372.contigs.RAST.CDS.310.
- ATP + L-cysteine + L-glutamate => ADP + gamma-L-Glutamyl-L-cysteine + proton + hydrogenphosphate in the cytosol. Gamma-Glutamylcysteine Synthetase (EC 6.3.2.2), encoded by ERR1022372.contigs.RAST.CDS.1380.
- ATP + gamma-L-Glutamyl-L-cysteine + Glycine => ADP + Reduced glutathione + proton + hydrogenphosphate in the cytosol. Glutathione Synthetase (EC 6.3.2.3), encoded by ERR1022372.contigs.RAST.CDS.1380.

Genes: ERR1022372.contigs.RAST.CDS.3143, ERR1022372.contigs.RAST.CDS.333, ERR1022372.contigs.RAST.CDS.1753, ERR1022372.contigs.RAST.CDS.1418, ERR1022372.contigs.RAST.CDS.1179, ERR1022372.contigs.RAST.CDS.310, ERR1022372.contigs.RAST.CDS.1380